One subsystem of 1299998.0 (lanl/friendlyNets), a genome-scale metabolic model of Tractidigestivibacter scatoligenes: 11 reactions and 8 genes.
The model file names no subsystems; reactions are grouped by the subsystem or pathway that their identifiers have in BiGG, VMH, KEGG or MetaCyc, so a group may be only a fragment of its pathway.

1. CoA:apo-[acyl-carrier-protein] pantetheinephosphotransferase, EC 2.7.8.-, 2.7.8.7
   apo-ACP + CoA <=> Adenosine 3-5-bisphosphate + ACP  (cytosol)
   Genes: WP_082667389.1

2. ATP:pantothenate 4'-phosphotransferase, EC 2.7.1.33
   PAN + ATP => ADP + H+ + 4-phosphopantothenate  (cytosol)
   Genes: WP_059052435.1 or WP_082667311.1

3. (R)-4'-Phosphopantothenate:L-cysteine ligase, EC 6.3.2.5
   CTP + L-Cysteine + 4-phosphopantothenate => (R)-4'-Phosphopantothenoyl-L-cysteine + PPi + CMP + 2 H+  (cytosol)
   Genes: WP_059054351.1

4. N-[(R)-4'-Phosphopantothenoyl]-L-cysteine carboxy-lyase, EC 4.1.1.36
   H+ + (R)-4'-Phosphopantothenoyl-L-cysteine => CO2 + Phosphopantetheine  (cytosol)
   Genes: WP_059054351.1

5. ATP:pantetheine-4'-phosphate adenylyltransferase, EC 2.7.7.3
   Phosphopantetheine + ATP => PPi + Dephospho-CoA  (cytosol)
   Genes: WP_059055567.1

6. ATP:dephospho-CoA 3'-phosphotransferase, EC 2.7.1.24
   Dephospho-CoA + ATP => ADP + CoA + H+  (cytosol)
   Genes: WP_059053948.1

7. (R)-4'-Phosphopantothenate:L-cysteine ligase, EC 6.3.2.5, 6.3.2.51
   ATP + L-Cysteine + 4-phosphopantothenate => PPi + AMP + 2 H+ + (R)-4'-Phosphopantothenoyl-L-cysteine  (cytosol)
   Genes: WP_059054351.1

8. ATP:pantothenate 4'-phosphotransferase, EC 2.7.1.33
   N-Pantothenoylcysteine + ATP => ADP + H+ + (R)-4'-Phosphopantothenoyl-L-cysteine  (cytosol)
   Genes: WP_059052435.1 or WP_082667311.1

9. ATP:pantothenate 4'-phosphotransferase, EC 2.7.1.33, 2.7.1.34
   Pantetheine + ATP => ADP + H+ + Phosphopantetheine  (cytosol)
   Genes: WP_059052435.1 or WP_082667311.1

10. 2,3-Dihydroxy-3-methylbutanoate:NADP+ oxidoreductase (isomerizing), EC 1.1.1.86
   ALCTT + NADPH + H+ <=> NADP + 2,3-Dihydroxy-isovalerate  (cytosol)
   Genes: WP_235810796.1

11. 2,3-Dihydroxy-3-methylbutanoate hydro-lyase, EC 4.2.1.9
   2,3-Dihydroxy-isovalerate => 3-Methyl-2-oxobutanoate + H2O  (cytosol)
   Genes: WP_059055332.1

Subsystem: Pantothenate and CoA biosynthesis